One subsystem of AGORA2 Enterococcus faecalis B3286, a genome-scale metabolic model of Enterococcus faecalis B3286, version 2.01: 14 reactions and 7 genes.

1. (S)-2-methylbutanoyl-CoA:enzyme N6-(dihydrolipoyl)lysine S-(2-methylbutanoyl)transferase, EC 2.3.1.168
   2-methylbutanoyl-CoA(4-) + dihydrolipoamide <=> S-(2-Methylbutanoyl)-dihydrolipoamide + CoA  (cytosol)
   Genes: SQ1_RS12290

2. 3-methylbutanoyl-CoA:enzyme N6-(dihydrolipoyl)lysine, EC 2.3.1.168
   dihydrolipoamide + Isovaleryl-CoA <=> S-(2-Methylbutanoyl)-dihydrolipoamide + CoA  (cytosol)
   Genes: SQ1_RS12290

3. LPAMMBT2, EC 1.2.4.4
   2-Methyl-1-hydroxybutyl-TPP + lipoamide <=> S-(2-Methylbutanoyl)-dihydrolipoamide + Thiamine diphosphate  (cytosol)
   Genes: SQ1_RS12300 and SQ1_RS12295

4. Branched-chain alpha-keto acid dehydrogenase, E1 component, beta subunit (EC 1.2.4.4)
   3-methyl-2-oxobutanoate + H+ + Thiamine diphosphate => 2-Methyl-1-hydroxypropyl-TPP + CO2  (cytosol)
   Genes: SQ1_RS12300 and SQ1_RS12295

5. LPAMMPT, EC 1.2.4.4
   2-Methyl-1-hydroxypropyl-TPP + lipoamide <=> S-(2-Methylpropanoyl)-dihydrolipoamide + Thiamine diphosphate  (cytosol)
   Genes: SQ1_RS12300 and SQ1_RS12295

6. 2-methylpropanoyl-coa[c]:enzyme N6-(dihydrolipoyl)lysine, EC 2.3.1.168
   dihydrolipoamide + isobutyryl-CoA(4-) <=> S-(2-Methylpropanoyl)-dihydrolipoamide + CoA  (cytosol)
   Genes: SQ1_RS12290

7. 3 methyl 2 oxopentanoate decarboxylase, EC 1.2.4.4
   3-methyl-2-oxopentanoate + H+ + Thiamine diphosphate => 2-Methyl-1-hydroxybutyl-TPP + CO2  (cytosol)
   Genes: SQ1_RS12300 and SQ1_RS12295

8. 4-methyl-2-oxopentanoate decarboxylase, EC 1.2.4.4
   4-methyl-2-oxopentanoate + H+ + Thiamine diphosphate => 3-Methyl-1-hydroxybutyl-TPP + CO2  (cytosol)
   Genes: SQ1_RS12300 and SQ1_RS12295

9. LPAMMBT, EC 1.2.4.4
   3-Methyl-1-hydroxybutyl-TPP + lipoamide <=> S-(3-Methylbutanoyl)-dihydrolipoamide + Thiamine diphosphate  (cytosol)
   Genes: SQ1_RS12295 and SQ1_RS12300

10. pyruvatethiamin diphosphate acetaldehydetransferase, EC 2.2.1.6
   H+ + Pyruvate + Thiamine diphosphate => CO2 + Hydroxy ethyl Thiamin diphosphate  (cytosol)
   Genes: SQ1_RS10150 or (SQ1_RS10840 and SQ1_RS10845)

11. Lipoamide synthase, EC 1.2.4.1
   S-Acetyldihydrolipoamide + Thiamine diphosphate => Hydroxy ethyl Thiamin diphosphate + lipoamide  (cytosol)
   Genes: SQ1_RS10845 and SQ1_RS10840

12. Isoleucine Transaminase, EC 2.6.1.42
   2-Oxoglutarate + L-isoleucine <=> 3-methyl-2-oxopentanoate + L-glutamate  (cytosol)
   Genes: 1157397.3.1780_18.peg

13. Leucine Transaminase, EC 2.6.1.42, 2.6.1.6, 2.6.1.67
   2-Oxoglutarate + L-leucine <=> 4-methyl-2-oxopentanoate + L-glutamate  (cytosol)
   Genes: 1157397.3.1780_18.peg

14. Valine Transaminase, EC 2.6.1.42, 2.6.1.6
   2-Oxoglutarate + L-valine <=> 3-methyl-2-oxobutanoate + L-glutamate  (cytosol)
   Genes: 1157397.3.1780_18.peg

Genes: SQ1_RS12290, SQ1_RS12300, SQ1_RS12295, SQ1_RS10150, SQ1_RS10840, SQ1_RS10845, 1157397.3.1780_18.peg

Subsystem: Valine, leucine, and isoleucine metabolism